bin15_IDBA_re-assembly_contigs.fa_assembly.RAST.mdl (vicru93/Community-scale-metabolic-modelling-in-AD): Transport
Organism: an organism or community that the file does not name
41 reactions and 28 genes.
The model file names no subsystems; reactions are grouped by the subsystem or pathway that their identifiers have in BiGG, VMH, KEGG or MetaCyc, so a group may be only a fragment of its pathway.

1. Lead (Pb+2) ABC transporter (rxn10344_c0)
   H2O [cytosol] + ATP [cytosol] + Pb [cytosol] -> ADP [cytosol] + Phosphate [cytosol] + H+ [cytosol] + Pb [extracellular space]
   Genes: bin15_IDBA_re-assembly_contigs.fa_assembly.RAST.CDS.580 and bin15_IDBA_re-assembly_contigs.fa_assembly.RAST.CDS.345
   MetaNetX MNXR136339

2. oligopeptide-transporting ATPase (rxn05542_c0), EC 3.6.3.23
   H2O [cytosol] + ATP [cytosol] + L-alanylglycine [extracellular space] -> ADP [cytosol] + Phosphate [cytosol] + H+ [cytosol] + L-alanylglycine [cytosol]
   Genes: bin15_IDBA_re-assembly_contigs.fa_assembly.RAST.CDS.126_mRNA and bin15_IDBA_re-assembly_contigs.fa_assembly.RAST.CDS.126
   MetaNetX MNXR97475

3. Dipeptide transport via ABC system (ala-thr) (rxn05545_c0), EC 3.A.1.5.-
   H2O [cytosol] + ATP [cytosol] + ala-L-Thr-L [extracellular space] -> ADP [cytosol] + Phosphate [cytosol] + H+ [cytosol] + ala-L-Thr-L [cytosol]
   Genes: bin15_IDBA_re-assembly_contigs.fa_assembly.RAST.CDS.126_mRNA and bin15_IDBA_re-assembly_contigs.fa_assembly.RAST.CDS.126
   MetaNetX MNXR97478

4. phosphate ABC transporter permease protein (rxn11268_c0)
   PPi [cytosol] + H+ [cytosol] -> PPi [extracellular space] + H+ [extracellular space]
   Genes: bin15_IDBA_re-assembly_contigs.fa_assembly.RAST.CDS.506_mRNA and bin15_IDBA_re-assembly_contigs.fa_assembly.RAST.CDS.506
   MetaNetX MNXR136581

5. Dipeptide transport via ABC system (ala-glu) (rxn05541_c0), EC 3.A.1.5.-
   H2O [cytosol] + ATP [cytosol] + ala-L-glu-L [extracellular space] -> ADP [cytosol] + Phosphate [cytosol] + H+ [cytosol] + ala-L-glu-L [cytosol]
   Genes: bin15_IDBA_re-assembly_contigs.fa_assembly.RAST.CDS.126_mRNA and bin15_IDBA_re-assembly_contigs.fa_assembly.RAST.CDS.126
   MetaNetX MNXR97474

6. Cadmium-translocating P-type ATPase (rxn05516_c0), EC 3.6.3.3, 3.6.3.46
   H2O [cytosol] + ATP [cytosol] + Cd2+ [cytosol] -> ADP [cytosol] + Phosphate [cytosol] + H+ [cytosol] + Cd2+ [extracellular space]
   Genes: bin15_IDBA_re-assembly_contigs.fa_assembly.RAST.CDS.580 and bin15_IDBA_re-assembly_contigs.fa_assembly.RAST.CDS.345
   MetaNetX MNXR96495

7. chromate transport out via proton antiport (rxn05526_c0), EC 2.A.51.-.-
   H+ [extracellular space] + chromate [cytosol] <-> H+ [cytosol] + chromate [extracellular space]
   Genes: bin15_IDBA_re-assembly_contigs.fa_assembly.RAST.CDS.175_mRNA and bin15_IDBA_re-assembly_contigs.fa_assembly.RAST.CDS.175
   MetaNetX MNXR96913

8. oligopeptide-transporting ATPase (rxn05535_c0), EC 3.6.3.23
   H2O [cytosol] + ATP [cytosol] + Gly-Met [extracellular space] -> ADP [cytosol] + Phosphate [cytosol] + H+ [cytosol] + Gly-Met [cytosol]
   Genes: bin15_IDBA_re-assembly_contigs.fa_assembly.RAST.CDS.126_mRNA and bin15_IDBA_re-assembly_contigs.fa_assembly.RAST.CDS.126
   MetaNetX MNXR97469

9. phosphate-transporting ATPase (rxn05145_c0), EC 3.6.3.27, 7.3.2.1
   H2O [cytosol] + ATP [cytosol] + Phosphate [extracellular space] -> ADP [cytosol] + 2 Phosphate [cytosol] + H+ [cytosol]
   Genes: (bin15_IDBA_re-assembly_contigs.fa_assembly.RAST.CDS.603 and bin15_IDBA_re-assembly_contigs.fa_assembly.RAST.CDS.603_mRNA and bin15_IDBA_re-assembly_contigs.fa_assembly.RAST.CDS.604_mRNA and bin15_IDBA_re-assembly_contigs.fa_assembly.RAST.CDS.604 and bin15_IDBA_re-assembly_contigs.fa_assembly.RAST.CDS.605 and bin15_IDBA_re-assembly_contigs.fa_assembly.RAST.CDS.606 and bin15_IDBA_re-assembly_contigs.fa_assembly.RAST.CDS.606_mRNA and bin15_IDBA_re-assembly_contigs.fa_assembly.RAST.CDS.605_mRNA) or (bin15_IDBA_re-assembly_contigs.fa_assembly.RAST.CDS.158_mRNA and bin15_IDBA_re-assembly_contigs.fa_assembly.RAST.CDS.158)
   MetaNetX MNXR102870

10. oligopeptide-transporting ATPase (rxn05533_c0), EC 3.6.3.23
   H2O [cytosol] + ATP [cytosol] + ala-L-asp-L [extracellular space] -> ADP [cytosol] + Phosphate [cytosol] + H+ [cytosol] + ala-L-asp-L [cytosol]
   Genes: bin15_IDBA_re-assembly_contigs.fa_assembly.RAST.CDS.126_mRNA and bin15_IDBA_re-assembly_contigs.fa_assembly.RAST.CDS.126
   MetaNetX MNXR97467

11. Gly-Phe ABC transporters (rxn12850_c0), EC 3.A.1.5.-
   H2O [cytosol] + ATP [cytosol] + Gly-Phe [extracellular space] -> ADP [cytosol] + Phosphate [cytosol] + H+ [cytosol] + Gly-Phe [cytosol]
   Genes: bin15_IDBA_re-assembly_contigs.fa_assembly.RAST.CDS.126_mRNA and bin15_IDBA_re-assembly_contigs.fa_assembly.RAST.CDS.126
   MetaNetX MNXR137160

12. Gly-Cys ABC transporters (rxn12848_c0), EC 3.A.1.5.-
   H2O [cytosol] + ATP [cytosol] + Gly-Cys [extracellular space] -> ADP [cytosol] + Phosphate [cytosol] + H+ [cytosol] + Gly-Cys [cytosol]
   Genes: bin15_IDBA_re-assembly_contigs.fa_assembly.RAST.CDS.1035 and bin15_IDBA_re-assembly_contigs.fa_assembly.RAST.CDS.126_mRNA and bin15_IDBA_re-assembly_contigs.fa_assembly.RAST.CDS.839 and bin15_IDBA_re-assembly_contigs.fa_assembly.RAST.CDS.126
   MetaNetX MNXR137158

13. oligopeptide-transporting ATPase (rxn05547_c0), EC 3.6.3.23
   H2O [cytosol] + ATP [cytosol] + Gly-Gln [extracellular space] -> ADP [cytosol] + Phosphate [cytosol] + H+ [cytosol] + Gly-Gln [cytosol]
   Genes: bin15_IDBA_re-assembly_contigs.fa_assembly.RAST.CDS.126_mRNA and bin15_IDBA_re-assembly_contigs.fa_assembly.RAST.CDS.126
   MetaNetX MNXR97480

14. riboflavin transport in via proton symport (rxn05645_c0)
   H+ [extracellular space] + Riboflavin [extracellular space] <-> H+ [cytosol] + Riboflavin [cytosol]
   Genes: bin15_IDBA_re-assembly_contigs.fa_assembly.RAST.CDS.1369 and bin15_IDBA_re-assembly_contigs.fa_assembly.RAST.CDS.1369_mRNA
   MetaNetX MNXR104030

15. cytosine transport in via proton symport (rxn05527_c0)
   H+ [extracellular space] + Cytosine [extracellular space] <-> H+ [cytosol] + Cytosine [cytosol]
   Genes: bin15_IDBA_re-assembly_contigs.fa_assembly.RAST.CDS.1167_mRNA and bin15_IDBA_re-assembly_contigs.fa_assembly.RAST.CDS.1167
   MetaNetX MNXR96929

16. Gly-Try ABC transporters (rxn12851_c0), EC 3.A.1.5.-
   H2O [cytosol] + ATP [cytosol] + Gly-Tyr [extracellular space] -> ADP [cytosol] + Phosphate [cytosol] + H+ [cytosol] + Gly-Tyr [cytosol]
   Genes: bin15_IDBA_re-assembly_contigs.fa_assembly.RAST.CDS.126_mRNA and bin15_IDBA_re-assembly_contigs.fa_assembly.RAST.CDS.126
   MetaNetX MNXR137161

17. oligopeptide-transporting ATPase (rxn05544_c0), EC 3.6.3.23
   H2O [cytosol] + ATP [cytosol] + Ala-Leu [extracellular space] -> ADP [cytosol] + Phosphate [cytosol] + H+ [cytosol] + Ala-Leu [cytosol]
   Genes: bin15_IDBA_re-assembly_contigs.fa_assembly.RAST.CDS.126_mRNA and bin15_IDBA_re-assembly_contigs.fa_assembly.RAST.CDS.126
   MetaNetX MNXR97477

18. oligopeptide-transporting ATPase (rxn05537_c0), EC 3.6.3.23
   H2O [cytosol] + ATP [cytosol] + gly-asp-L [extracellular space] -> ADP [cytosol] + Phosphate [cytosol] + H+ [cytosol] + gly-asp-L [cytosol]
   Genes: bin15_IDBA_re-assembly_contigs.fa_assembly.RAST.CDS.126_mRNA and bin15_IDBA_re-assembly_contigs.fa_assembly.RAST.CDS.126
   MetaNetX MNXR97471

19. Dipeptide transport via ABC system (gly-pro-L) (rxn05538_c0), EC 3.A.1.5.-
   H2O [cytosol] + ATP [cytosol] + gly-pro-L [extracellular space] -> ADP [cytosol] + Phosphate [cytosol] + H+ [cytosol] + gly-pro-L [cytosol]
   Genes: bin15_IDBA_re-assembly_contigs.fa_assembly.RAST.CDS.126_mRNA and bin15_IDBA_re-assembly_contigs.fa_assembly.RAST.CDS.126
   MetaNetX MNXR97472

20. Gly-Leu ABC transporters (rxn12849_c0), EC 3.A.1.5.-
   H2O [cytosol] + ATP [cytosol] + Gly-Leu [extracellular space] -> ADP [cytosol] + Phosphate [cytosol] + H+ [cytosol] + Gly-Leu [cytosol]
   Genes: bin15_IDBA_re-assembly_contigs.fa_assembly.RAST.CDS.126_mRNA and bin15_IDBA_re-assembly_contigs.fa_assembly.RAST.CDS.126
   MetaNetX MNXR137159

21. Dipeptide transport via ABC system (gly-glu) (rxn05534_c0)
   H2O [cytosol] + ATP [cytosol] + gly-glu-L [extracellular space] -> ADP [cytosol] + Phosphate [cytosol] + H+ [cytosol] + gly-glu-L [cytosol]
   Genes: bin15_IDBA_re-assembly_contigs.fa_assembly.RAST.CDS.126_mRNA and bin15_IDBA_re-assembly_contigs.fa_assembly.RAST.CDS.126
   MetaNetX MNXR97468

22. oligopeptide-transporting ATPase (rxn05540_c0), EC 3.6.3.23
   H2O [cytosol] + ATP [cytosol] + Ala-Gln [extracellular space] -> ADP [cytosol] + Phosphate [cytosol] + H+ [cytosol] + Ala-Gln [cytosol]
   Genes: bin15_IDBA_re-assembly_contigs.fa_assembly.RAST.CDS.126_mRNA and bin15_IDBA_re-assembly_contigs.fa_assembly.RAST.CDS.126
   MetaNetX MNXR97473

23. Dipeptide transport via ABC system (met-ala) (rxn05536_c0), EC 3.A.1.5.-
   H2O [cytosol] + ATP [cytosol] + met-L-ala-L [extracellular space] -> ADP [cytosol] + Phosphate [cytosol] + H+ [cytosol] + met-L-ala-L [cytosol]
   Genes: bin15_IDBA_re-assembly_contigs.fa_assembly.RAST.CDS.126_mRNA and bin15_IDBA_re-assembly_contigs.fa_assembly.RAST.CDS.126
   MetaNetX MNXR97470

24. Dipeptide transport via ABC system (gly-asn) (rxn05546_c0), EC 3.A.1.5.-
   H2O [cytosol] + ATP [cytosol] + gly-asn-L [extracellular space] -> ADP [cytosol] + Phosphate [cytosol] + H+ [cytosol] + gly-asn-L [cytosol]
   Genes: bin15_IDBA_re-assembly_contigs.fa_assembly.RAST.CDS.126_mRNA and bin15_IDBA_re-assembly_contigs.fa_assembly.RAST.CDS.126
   MetaNetX MNXR97479

25. oligopeptide-transporting ATPase (rxn05543_c0), EC 3.6.3.23
   H2O [cytosol] + ATP [cytosol] + Ala-His [extracellular space] -> ADP [cytosol] + Phosphate [cytosol] + H+ [cytosol] + Ala-His [cytosol]
   Genes: bin15_IDBA_re-assembly_contigs.fa_assembly.RAST.CDS.126_mRNA and bin15_IDBA_re-assembly_contigs.fa_assembly.RAST.CDS.126
   MetaNetX MNXR142137

26. Tetrathionate transport in via proton symport (rxn05730_c0)
   H+ [extracellular space] + Tetrathionate [extracellular space] <-> H+ [cytosol] + Tetrathionate [cytosol]
   MetaNetX MNXR135015

27. D-lactate transport via proton symport (periplasm) (rxn08350_c0)
   H+ [extracellular space] + D-Lactate [extracellular space] <-> H+ [cytosol] + D-Lactate [cytosol]
   MetaNetX MNXR97838

28. nitrite transport in via proton symport, reversible (rxn05625_c0)
   H+ [extracellular space] + Nitrite [extracellular space] -> Nitrite [cytosol] + H+ [cytosol]
   MetaNetX MNXR101984

29. 4-Hydroxybenzoate transport via proton symport (rxn12549_c0)
   H+ [extracellular space] + 4-Hydroxybenzoate [extracellular space] -> 4-Hydroxybenzoate [cytosol] + H+ [cytosol]
   MetaNetX MNXR105109

30. AMP transport in/out via proton symport (rxn05497_c0)
   AMP [extracellular space] + H+ [extracellular space] -> AMP [cytosol] + H+ [cytosol]
   MetaNetX MNXR95831

31. Glutathione transport via proton symport (rxn12539_c0)
   GSH [extracellular space] + H+ [extracellular space] -> GSH [cytosol] + H+ [cytosol]
   MetaNetX MNXR137062

32. citrate transport in via Co complex (rxn05522_c0)
   H+ [extracellular space] + Citrate [extracellular space] + Co2+ [extracellular space] -> H+ [cytosol] + Citrate [cytosol] + Co2+ [cytosol]
   MetaNetX MNXR96743

33. chorismate transport in/out via proton symport (rxn05519_c0)
   H+ [extracellular space] + Chorismate [extracellular space] -> H+ [cytosol] + Chorismate [cytosol]
   MetaNetX MNXR96710

34. isocitrate transport in via Mg complex (rxn05589_c0)
   H+ [extracellular space] + Mg [extracellular space] + Isocitrate [extracellular space] -> H+ [cytosol] + Mg [cytosol] + Isocitrate [cytosol]
   MetaNetX MNXR100786

35. ABC-type manganese permease complex (rxn05149_c0), EC 3.6.3.35
   H2O [cytosol] + ATP [cytosol] + Mn2+ [extracellular space] -> ADP [cytosol] + Phosphate [cytosol] + Mn2+ [cytosol] + H+ [cytosol]
   Rhea 17366; MetaNetX MNXR101680

36. citrate-Ca2+:H+ symporter (rxn05213_c0)
   Ca2+ [extracellular space] + H+ [extracellular space] + Citrate [extracellular space] -> Ca2+ [cytosol] + H+ [cytosol] + Citrate [cytosol]
   MetaNetX MNXR96744

37. folate transport via proton simport (rxn05255_c0)
   H+ [extracellular space] + Folate [extracellular space] -> H+ [cytosol] + Folate [cytosol]
   MetaNetX MNXR99612

38. Copper transport via ABC system (rxn10481_c0)
   H2O [cytosol] + ATP [cytosol] + Cu2+ [extracellular space] -> ADP [cytosol] + Phosphate [cytosol] + Cu2+ [cytosol] + H+ [cytosol]
   Genes: bin15_IDBA_re-assembly_contigs.fa_assembly.RAST.CDS.580 and bin15_IDBA_re-assembly_contigs.fa_assembly.RAST.CDS.345
   MetaNetX MNXR96952

39. Copper-transporting ATPase (rxn05528_c0), EC 3.6.3.-, 3.6.3.4
   H2O [cytosol] + ATP [cytosol] + Cu2+ [cytosol] -> ADP [cytosol] + Phosphate [cytosol] + Cu2+ [extracellular space] + H+ [cytosol]
   Genes: bin15_IDBA_re-assembly_contigs.fa_assembly.RAST.CDS.580 and bin15_IDBA_re-assembly_contigs.fa_assembly.RAST.CDS.345
   MetaNetX MNXR96950

40. Zn2+:proton symport (rxn43657_c0)
   Zn2+ [extracellular space] + H+ [extracellular space] <-> Zn2+ [cytosol] + H+ [cytosol]
   Genes: bin15_IDBA_re-assembly_contigs.fa_assembly.RAST.CDS.1190 and bin15_IDBA_re-assembly_contigs.fa_assembly.RAST.CDS.249_mRNA and bin15_IDBA_re-assembly_contigs.fa_assembly.RAST.CDS.1190_mRNA and bin15_IDBA_re-assembly_contigs.fa_assembly.RAST.CDS.249

41. ZN2t4 (rxn05315_c0)
   Zn2+ [cytosol] + H+ [extracellular space] + K+ [extracellular space] -> Zn2+ [extracellular space] + H+ [cytosol] + K+ [cytosol]
   MetaNetX MNXR105279